Thiamine metabolism in Nitrobacter hamburgensis X14
Subsystem of KBase model GCF_000013885.1, a genome-scale metabolic model of Nitrobacter hamburgensis X14. It holds 6 reactions and 6 genes.
The model file names no subsystems; reactions are grouped by the subsystem or pathway that their identifiers have in BiGG, VMH, KEGG or MetaCyc, so a group may be only a fragment of its pathway.

1. ATP:4-amino-5-hydroxymethyl-2-methylpyrimidine 5-phosphotransferase (rxn02484_c0), EC 2.7.1.49
   ATP + Toxopyrimidine <-> ADP + H+ + 4-Amino-5-phosphomethyl-2-methylpyrimidine  (cytosol)
   Genes: NHAM_RS06685

2. ATP:4-amino-2-methyl-5-phosphomethylpyrimidine phosphotransferase (rxn03108_c0), EC 2.7.4.7
   ATP + H+ + 4-Amino-5-phosphomethyl-2-methylpyrimidine <-> ADP + 4-Amino-2-methyl-5-diphosphomethylpyrimidine  (cytosol)
   Genes: NHAM_RS06685

3. 2-methyl-4-amino-5-hydroxymethylpyrimidine-diphosphate:4-methyl-5-(2-phosphoethyl)-thiazole 2-methyl-4-aminopyridine-5-methenyltransferase (rxn02305_c0), EC 2.5.1.3
   4-Methyl-5--2-phosphoethyl-thiazole + 4-Amino-2-methyl-5-diphosphomethylpyrimidine <-> PPi + Thiamine phosphate  (cytosol)
   Genes: NHAM_RS18140 and NHAM_RS14850

4. ATP:thiamin-phosphate phosphotransferase (rxn00438_c0), EC 2.7.4.16
   ATP + H+ + Thiamine phosphate <-> ADP + TPP  (cytosol)
   Genes: NHAM_RS09310

5. glycine oxidase (rxn07295_c0), EC 1.4.3.19
   Glycine -> 3 H+ + Iminoglycine  (cytosol)
   Genes: NHAM_RS14835

6. 1-Deoxy-D-xylulose-5-phosphate pyruvate-lyase (carboxylating) (rxn03909_c0), EC 2.2.1.7
   Pyruvate + H+ + Glyceraldehyde3-phosphate -> CO2 + 1-deoxy-D-xylulose5-phosphate  (cytosol)
   Genes: NHAM_RS04025